Path2Models BMID000000141471: Phenylalanine, tyrosine and tryptophan biosynthesis
Organism: Streptococcus pseudopneumoniae (strain IS7493)
24 reactions and 37 genes.
The model assigns no subsystems; reactions are grouped by the KEGG pathway of their KEGG reaction, so a group may be only a fragment of its pathway. Arrows are two-way because the pipeline did not curate directions.

reaction | equation | compartment | EC | gene rule | PMID
L-serine hydro-lyase [adding 1-C-(indol-3-yl)glycerol 3-phosphate; L-tryptophan and glyceraldehyde-3-phosphate-forming] | H2O + D-glyceraldehyde 3-phosphate + L-tryptophan zwitterion <=> L-serine + (1S,2R)-1-C-(indol-3-yl)glycerol 3-phosphate(2-) | intracellular | 4.2.1.20 | trpA [SPPN_08530] or trpB [SPPN_08535] or MetaCyc_GHLA_1685_MONOMER or MetaCyc_GHLA_1686_MONOMER | -
(1S,2R)-1-C-(indol-3-yl)glycerol 3-phosphate D-glyceraldehyde-3-phosphate-lyase | indole + D-glyceraldehyde 3-phosphate <=> (1S,2R)-1-C-(indol-3-yl)glycerol 3-phosphate(2-) | intracellular | 4.1.2.8, 4.2.1.20 | trpA [SPPN_08530] or MetaCyc_GHLA_1685_MONOMER or MetaCyc_GHLA_1686_MONOMER | -
1-(2-Carboxyphenylamino)-1-deoxy-D-ribulose-5-phosphate carboxy-lyase(cyclizing) | H(+) + 1-(2-carboxylatophenylamino)-1-deoxy-D-ribulose 5-phosphate(3-) <=> CO(2) + H2O + (1S,2R)-1-C-(indol-3-yl)glycerol 3-phosphate(2-) | intracellular | 4.1.1.48 | trpC [SPPN_08545] or MetaCyc_GHLA_1688_MONOMER | -
prephenate hydro-lyase (decarboxylating; phenylpyruvate-forming) | H(+) + prephenate <=> CO(2) + H2O + keto-phenylpyruvate | intracellular | 1.3.1.12, 4.2.1.51, 4.2.1.91 | pheA [SPPN_06750] or MetaCyc_GHLA_1337_MONOMER | -
L-arogenate hydro-lyase (decarboxylating; L-phenylalanine-forming) | H(+) + L-arogenate(1-) <=> CO(2) + H2O + L-phenylalanine | intracellular | 4.2.1.51, 4.2.1.91 | pheA [SPPN_06750] | -
Prephenate:NAD+ oxidoreductase(decarboxylating) | prephenate + NAD(+) <=> NADH(2-) + CO(2) + 3-(4-hydroxyphenyl)pyruvate | intracellular | 1.3.1.12, 1.3.1.43, 1.3.1.52 | SPPN_RS06680 [SPPN_06780] or MetaCyc_GHLA_1343_MONOMER | -
Prephenate:NADP+ oxidoreductase(decarboxylating) | CO(2) + 3-(4-hydroxyphenyl)pyruvate + NADPH <=> NADP(+) + prephenate | intracellular | 1.3.1.13, 1.3.1.43 | SPPN_RS06680 [SPPN_06780] | -
Shikimate:NADP+ 3-oxidoreductase | H(+) + NADPH + 3-Dehydroshikimate <=> NADP(+) + shikimate | intracellular | 1.1.1.25, 1.1.1.282 | SPPN_RS06695 [SPPN_06795] or MetaCyc_GHLA_1346_MONOMER | -
ATP:shikimate 3-phosphotransferase | H(+) + 3-phosphoshikimate + ADP <=> ATP + shikimate | intracellular | 2.7.1.71 | SPPN_RS06660 [SPPN_06755] or MetaCyc_GHLA_1338_MONOMER | -
Shikimate:pyrroloquinoline-quinone 3-oxidoreductase | 3-Dehydroshikimate + pyrroloquinoline quinol(3-) <=> pyrroloquinoline quinone + shikimate | intracellular | 1.1.5.8, 1.1.99.25 | SPPN_RS06695 [SPPN_06795] | -
shikimate:NAD+ 3-oxidoreductase | H(+) + NADH(2-) + 3-Dehydroshikimate <=> shikimate + NAD(+) | intracellular | 1.1.1.-, 1.1.1.25, 1.1.1.282 | SPPN_RS06695 [SPPN_06795] | -
Chorismate pyruvatemutase | chorismate(2-) <=> prephenate | intracellular | 5.4.99.5 | SPPN_RS04615 [SPPN_04655] or MetaCyc_GHLA_1337_MONOMER | -
L-tyrosine:2-oxoglutarate aminotransferase | 2-oxoglutarate + L-tyrosine zwitterion <=> 3-(4-hydroxyphenyl)pyruvate + L-glutamate | intracellular | 2.6.1.1, 2.6.1.5, 2.6.1.57, 2.6.1.9 | - | -
Chorismate pyruvate-lyase (amino-accepting) | H(+) + anthranilate + pyruvate + L-glutamate <=> chorismate(2-) + L-glutamine zwitterion | intracellular | 4.1.3.27 | SPPN_RS08440 [SPPN_08555] or trpE [SPPN_08560] or MetaCyc_GHLA_1690_MONOMER or MetaCyc_GHLA_1691_MONOMER | -
5-O-(1-Carboxyvinyl)-3-phosphoshikimate phosphate-lyase (chorismate-forming) | chorismate(2-) + phosphate <=> 5-O-(1-carboxylatovinyl)-3-phosphonatoshikimate | intracellular | 4.2.3.5 | aroC [SPPN_06785] or MetaCyc_GHLA_1344_MONOMER | -
Phosphoenolpyruvate:3-phosphoshikimate 5-O-(1-carboxyvinyl)-transferase | 3-phosphoshikimate + phosphoenolpyruvate <=> 5-O-(1-carboxylatovinyl)-3-phosphonatoshikimate + phosphate | intracellular | 2.5.1.19 | aroA [SPPN_06760] or MetaCyc_GHLA_1339_MONOMER | -
chorismate pyruvate-lyase (amino-accepting; anthranilate-forming) | H(+) + anthranilate + H2O + pyruvate <=> NH4(+) + chorismate(2-) | intracellular | 4.1.3.27 | SPPN_RS08440 [SPPN_08555] or trpE [SPPN_08560] | -
L-Phenylalanine:2-oxoglutarate aminotransferase | 2-oxoglutarate + L-phenylalanine <=> keto-phenylpyruvate + L-glutamate | intracellular | 2.6.1.1, 2.6.1.24, 2.6.1.42, 2.6.1.5, 2.6.1.57, 2.6.1.58, 2.6.1.60, 2.6.1.7, 2.6.1.9 | MetaCyc_GHLA_111_MONOMER or MetaCyc_GHLA_1498_MONOMER | -
L-serine hydro-lyase (adding indole; L-tryptophan-forming) | H2O + L-tryptophan zwitterion <=> indole + L-serine | intracellular | 4.2.1.122, 4.2.1.20 | trpB [SPPN_08535] or trpA [SPPN_08530] or MetaCyc_GHLA_1685_MONOMER or MetaCyc_GHLA_1686_MONOMER | -
Phosphoenolpyruvate:D-erythrose-4-phosphate C-(1-carboxyvinyl)transferase (phosphate hydrolysing, 2-carboxy-2-oxoethyl-forming) | H2O + D-erythrose 4-phosphate(2-) + phosphoenolpyruvate <=> 7-phospho-2-dehydro-3-deoxy-D-arabino-heptonate + phosphate | intracellular | 2.5.1.54, 4.1.2.15 | SPPN_RS08210 [SPPN_08320] or SPPN_RS08215 [SPPN_08325] or MetaCyc_GHLA_1644_MONOMER or MetaCyc_GHLA_1645_MONOMER | -
2-Dehydro-3-deoxy-D-arabino-heptonate 7-phosphate phosphate-lyase (cyclyzing) | (-)-3-dehydroquinate + phosphate <=> 7-phospho-2-dehydro-3-deoxy-D-arabino-heptonate | intracellular | 4.2.3.4, 4.6.1.3 | aroB [SPPN_06790] or MetaCyc_GHLA_1345_MONOMER | -
N-(5-Phospho-D-ribosyl)anthranilate:pyrophosphate phosphoribosyl-transferase | anthranilate + 5-phosphoribosyl diphosphate <=> diphosphate(3-) + N-(5-phosphonato-beta-D-ribosyl)anthranilate | intracellular | 2.4.2.18 | trpD [SPPN_08550] or MetaCyc_GHLA_1689_MONOMER | -
N-(5-Phospho-beta-D-ribosyl)anthranilate ketol-isomerase | N-(5-phosphonato-beta-D-ribosyl)anthranilate <=> 1-(2-carboxylatophenylamino)-1-deoxy-D-ribulose 5-phosphate(3-) | intracellular | 5.3.1.24 | SPPN_RS08425 [SPPN_08540] or MetaCyc_GHLA_1687_MONOMER | -
3-Dehydroquinate hydro-lyase | H2O + 3-Dehydroshikimate <=> (-)-3-dehydroquinate | intracellular | 4.2.1.10 | aroD [SPPN_06800] or MetaCyc_GHLA_1347_MONOMER | -

Genes: trpA, trpB, MetaCyc_GHLA_1685_MONOMER, MetaCyc_GHLA_1686_MONOMER, SPPN_RS08210, SPPN_RS08215, MetaCyc_GHLA_1644_MONOMER, MetaCyc_GHLA_1645_MONOMER, aroC, MetaCyc_GHLA_1344_MONOMER, trpC, MetaCyc_GHLA_1688_MONOMER, SPPN_RS08425, MetaCyc_GHLA_1687_MONOMER, trpD, MetaCyc_GHLA_1689_MONOMER, SPPN_RS08440, trpE, MetaCyc_GHLA_1690_MONOMER, MetaCyc_GHLA_1691_MONOMER, SPPN_RS04615, MetaCyc_GHLA_1337_MONOMER, pheA, SPPN_RS06680, MetaCyc_GHLA_1343_MONOMER, aroA, MetaCyc_GHLA_1339_MONOMER, SPPN_RS06660, MetaCyc_GHLA_1338_MONOMER, SPPN_RS06695, MetaCyc_GHLA_1346_MONOMER, aroD, MetaCyc_GHLA_1347_MONOMER, aroB, MetaCyc_GHLA_1345_MONOMER, MetaCyc_GHLA_111_MONOMER, MetaCyc_GHLA_1498_MONOMER